glucosinolate biosynthesis from tryptophan in Hyphomicrobium nitrativorans
Subsystem of Hyphomicrobium-nitrativorans (paromita98/RECONSTRUCTION-OF-GENOME-SCALE-METABOLIC-MODEL), a genome-scale metabolic model of Hyphomicrobium nitrativorans. It holds 7 reactions and 5 genes.

- H2O + L-Cysteine => Pyruvate + H+ + NH3 + H2S in the cytosol. L-Cysteine hydrogen-sulfide-lyase (deaminating; pyruvate-forming) (EC 4.4.1.13, 4.4.1.6, 4.4.1.8), encoded by NC_022997_1_1710627_1709488 or NC_022997_1_2650737_2651879 or NC_022997_1_3012659_3011397 or NC_022997_1_465481_464360. KEGG R00782; MetaNetX MNXR96994.
- H2O + L-Cystine <=> Pyruvate + NH3 + Thiocysteine in the cytosol. L-Cystine L-Cysteine-lyase (deaminating) (EC 4.4.1.13, 4.4.1.6, 4.4.1.8), encoded by NC_022997_1_1710627_1709488 or NC_022997_1_2650737_2651879 or NC_022997_1_3012659_3011397 or NC_022997_1_465481_464360. KEGG R02408; MetaNetX MNXR96943.
- H2O + Cystathionine => Pyruvate + NH3 + Homocysteine in the cytosol. Cystathionine L-homocysteine-lyase (deaminating) (EC 4.4.1.13, 4.4.1.6, 4.4.1.8), encoded by NC_022997_1_2650689_2651870.
- H2O + Selenocystathionine => Pyruvate + NH3 + Selenohomocysteine in the cytosol. Selenocystathionine L-homocysteine-lyase (deaminating) (EC 4.4.1.13, 4.4.1.6, 4.4.1.8), encoded by NC_022997_1_2650689_2651870. KEGG R04941; MetaNetX MNXR104316.
- H+ + H2O + S-Alkyl-L-cysteine => Pyruvate + NH3 + Alkyl thiol in the cytosol. S-Alkyl-L-cysteine alkylthiol-lyase (deaminating) (EC 4.4.1.13, 4.4.1.6, 4.4.1.8), encoded by NC_022997_1_2650689_2651870. KEGG R02953; MetaNetX MNXR107849.
- H+ + H2O + S-Aryl-L-cysteine => Pyruvate + NH3 + RSH in the cytosol. RS-CH2-CH(NH3+)COO- thiol-lyase (deaminating) (EC 4.4.1.13, 4.4.1.6, 4.4.1.8), encoded by NC_022997_1_2650689_2651870. KEGG R03528; MetaNetX MNXR108231.
- H2O + (2R)-2-azaniumyl-4-{[(2R)-2-azaniumyl-2-carboxylatoethyl]sulfanyl}butanoate => Pyruvate + NH3 + Homocysteine in the cytosol. L-cystathionine L-homocysteine-lyase (deaminating; pyruvate-forming) (EC 4.4.1.13, 4.4.1.6, 4.4.1.8), encoded by NC_022997_1_2650689_2651870.

Genes: NC_022997_1_1710627_1709488, NC_022997_1_2650737_2651879, NC_022997_1_3012659_3011397, NC_022997_1_465481_464360, NC_022997_1_2650689_2651870